Murein Recycling in Ruminococcus flavefaciens MC2020
Subsystem of EMBL GEMs Ruminococcus flavefaciens MC2020, a genome-scale metabolic model of Ruminococcus flavefaciens MC2020. It holds 5 reactions and 3 genes.
The model file names no subsystems; reactions are grouped by the subsystem or pathway that their identifiers have in BiGG, VMH, KEGG or MetaCyc, so a group may be only a fragment of its pathway.

- D-Alanyl-D-alanine + H2O -> 2 D-Alanine in the cytosol. D-alanine-D-alanine dipeptidase (EC 3.4.13.22), encoded by WP_031560368.1.
- H2O + Two disacharide linked murein units, pentapeptide corsslinked tripeptide (A2pm->A2pm) (middle of chain) -> Two linked disacharide pentapeptide and tripeptide murein units (uncrosslinked, middle of chain) in the periplasm. Murein L,D-endopeptidase (murein5px3p) (periplasm), encoded by WP_031562880.1 or WP_051629643.1.
- Two linked disacharide tetrapeptide and tripeptide murein units (uncrosslinked, middle of chain) -> N-Acetyl-D-glucosamine(anhydrous)N-Acetylmuramyl-tripeptide + N-Acetyl-D-glucosamine(anhydrous)N-Acetylmuramyl-tetrapeptide in the periplasm. Murein lytic transglycosylase (murein4p3p) (periplasm), no gene assigned.
- N-Acetyl-D-glucosamine(anhydrous)N-Acetylmuramyl-tripeptide + H2O -> L-alanine-D-glutamate-meso-2,6-diaminoheptanedioate + N-Acetyl-D-glucosamine(anhydrous)N-Acetylmuramic acid in the periplasm. N-Acetyl-D-glucosamine(anhydrous)N-Acetylmuramyl-tripeptide amidase (periplasm), no gene assigned.
- N-Acetyl-D-glucosamine(anhydrous)N-Acetylmuramyl-tetrapeptide + H2O -> L-alanine-D-glutamate-meso-2,6-diaminoheptanedioate-D-alanine + N-Acetyl-D-glucosamine(anhydrous)N-Acetylmuramic acid in the periplasm. N-Acetyl-D-glucosamine(anhydrous)N-Acetylmuramyl-tetrapeptide amidase (periplasm), no gene assigned.